# Biosynthesis of secondary metabolites - Macaca fascicularis (crab-eating macaque) (part 1 of 3)
KEGG pathway mcf01110
Organism: Macaca fascicularis (crab-eating macaque) (Eukaryotes > Animals > Mammals > Primates)
Derived from the reference map by orthology, which does not show that the pathway is active here.
Class: Pathway map

[Heme biosynthesis, animals and fungi, glycine => heme (module M00868, complete in this genome)]
1. Glycine <=> 5-Aminolevulinate. Succinyl-CoA + Glycine <=> 5-Aminolevulinate + CoA + CO2 (R00830, EC 2.3.1.37). Catalysed by 5-aminolevulinate synthase: ALAS1 (101926862), ALAS2 (102140507).
2. 5-Aminolevulinate <=> Porphobilinogen. 2 5-Aminolevulinate <=> Porphobilinogen + 2 H2O (R00036, EC 4.2.1.24). Catalysed by porphobilinogen synthase: ALAD (102130527).
3. Porphobilinogen <=> Hydroxymethylbilane. 4 Porphobilinogen + H2O <=> Hydroxymethylbilane + 4 Ammonia (R00084, EC 2.5.1.61). Catalysed by hydroxymethylbilane synthase: HMBS (102129355).
4. Hydroxymethylbilane <=> Uroporphyrinogen III. Hydroxymethylbilane <=> Uroporphyrinogen III + H2O (R03165, EC 4.2.1.75). Catalysed by uroporphyrinogen-III synthase: UROS (102121845).
5. Uroporphyrinogen III <=> Coproporphyrinogen III. Uroporphyrinogen III <=> Coproporphyrinogen III + 4 CO2 (R03197, EC 4.1.1.37). Catalysed by uroporphyrinogen decarboxylase: UROD (102127806).
6. Coproporphyrinogen III <=> Protoporphyrinogen IX. Coproporphyrinogen III + Oxygen <=> Protoporphyrinogen IX + 2 CO2 + 2 H2O (R03220, EC 1.3.3.3). Catalysed by coproporphyrinogen III oxidase: CPOX (102118929).
7. Protoporphyrinogen IX <=> Protoporphyrin. Protoporphyrinogen IX + 3 Oxygen <=> Protoporphyrin + 3 Hydrogen peroxide (R03222, EC 1.3.3.4). Catalysed by protoporphyrinogen/coproporphyrinogen III oxidase: PPOX (101867136).
8. Protoporphyrin <=> Heme. Protoporphyrin + Fe2+ <=> Heme + 2 H+ (R00310, EC 4.98.1.1). Catalysed by protoporphyrin/coproporphyrin ferrochelatase: FECH (102140205).

[C5 isoprenoid biosynthesis, mevalonate pathway (module M00095, complete in this genome)]
1. Acetyl-CoA <=> Acetoacetyl-CoA. 2 Acetyl-CoA <=> CoA + Acetoacetyl-CoA (R00238, EC 2.3.1.16, 2.3.1.9). Catalysed by acetyl-CoA C-acetyltransferase: ACAT2 (101865659), 102123542, ACAT1 (102134087); acetyl-CoA acyltransferase 2: ACAA2 (101865671); acetyl-CoA acyltransferase: HADHB (102143422); acetyl-CoA acyltransferase 1: ACAA1 (102143849).
2. Acetoacetyl-CoA + Acetyl-CoA <=> (S)-3-Hydroxy-3-methylglutaryl-CoA. (S)-3-Hydroxy-3-methylglutaryl-CoA + CoA <=> Acetyl-CoA + H2O + Acetoacetyl-CoA (R01978, EC 2.3.3.10). Catalysed by hydroxymethylglutaryl-CoA synthase: HMGCS1 (101926043), HMGCS2 (102127429).
3. (S)-3-Hydroxy-3-methylglutaryl-CoA <=> (R)-Mevalonate. (R)-Mevalonate + CoA + 2 NADP+ <=> (S)-3-Hydroxy-3-methylglutaryl-CoA + 2 NADPH + 2 H+ (R02082, EC 1.1.1.34). Catalysed by hydroxymethylglutaryl-CoA reductase (NADPH): HMGCR (101926249).
4. (R)-Mevalonate <=> (R)-5-Phosphomevalonate. ATP + (R)-Mevalonate <=> ADP + (R)-5-Phosphomevalonate (R02245, EC 2.7.1.36). Catalysed by mevalonate kinase: MVK (102125355).
5. (R)-5-Phosphomevalonate <=> (R)-5-Diphosphomevalonate. ATP + (R)-5-Phosphomevalonate <=> ADP + (R)-5-Diphosphomevalonate (R03245, EC 2.7.4.2). Catalysed by phosphomevalonate kinase: PMVK (102144963).
6. (R)-5-Diphosphomevalonate <=> Isopentenyl diphosphate. ATP + (R)-5-Diphosphomevalonate <=> ADP + Orthophosphate + Isopentenyl diphosphate + CO2 (R01121, EC 4.1.1.33). Catalysed by diphosphomevalonate decarboxylase: MVD (102144157).
7. Isopentenyl diphosphate <=> Dimethylallyl diphosphate (R01123, EC 5.3.3.2). Catalysed by isopentenyl-diphosphate Delta-isomerase: IDI1 (101864943), 123566888.

[C10-C20 isoprenoid biosynthesis, non-plant eukaryotes (module M00367, complete in this genome)]
1. Dimethylallyl diphosphate + Isopentenyl diphosphate <=> Geranyl diphosphate. Dimethylallyl diphosphate + Isopentenyl diphosphate <=> Diphosphate + Geranyl diphosphate (R01658, EC 2.5.1.1). Catalysed by farnesyl diphosphate synthase: FDPS (101865059), 102119088, 102132328; geranylgeranyl diphosphate synthase, type III: GGPS1 (102115535).
2. Geranyl diphosphate + Isopentenyl diphosphate <=> trans,trans-Farnesyl diphosphate. Geranyl diphosphate + Isopentenyl diphosphate <=> Diphosphate + trans,trans-Farnesyl diphosphate (R02003, EC 2.5.1.10). Catalysed by farnesyl diphosphate synthase: FDPS, 102119088, 102132328; geranylgeranyl diphosphate synthase, type III: GGPS1.
3. trans,trans-Farnesyl diphosphate + Isopentenyl diphosphate <=> Geranylgeranyl diphosphate. trans,trans-Farnesyl diphosphate + Isopentenyl diphosphate <=> Diphosphate + Geranylgeranyl diphosphate (R02061, EC 2.5.1.29). Catalysed by geranylgeranyl diphosphate synthase, type III: GGPS1.

[Ergocalciferol biosynthesis, FPP => ergosterol/ergocalciferol (module M00102, partly present)]
1. trans,trans-Farnesyl diphosphate <=> Presqualene diphosphate. 2 trans,trans-Farnesyl diphosphate <=> Diphosphate + Presqualene diphosphate (R00702, EC 2.5.1.21). Catalysed by farnesyl-diphosphate farnesyltransferase: FDFT1 (102131949).
2. Presqualene diphosphate <=> Squalene. Presqualene diphosphate + NADPH + H+ <=> Diphosphate + Squalene + NADP+ (R02872, EC 2.5.1.21). Catalysed by farnesyl-diphosphate farnesyltransferase: FDFT1.
3. Squalene <=> (S)-2,3-Epoxysqualene. Squalene + Oxygen + [Reduced NADPH---hemoprotein reductase] <=> (S)-2,3-Epoxysqualene + [Oxidized NADPH---hemoprotein reductase] + H2O (R02874, EC 1.14.14.17). Catalysed by squalene monooxygenase: SQLE (102118907).
4. (S)-2,3-Epoxysqualene <=> Lanosterol (R03199, EC 5.4.99.7). Catalysed by lanosterol synthase: LSS (102137329).
5. Lanosterol <=> 4,4-Dimethyl-5alpha-cholesta-8,14,24-trien-3beta-ol. Lanosterol + 3 [Reduced NADPH---hemoprotein reductase] + 3 Oxygen <=> 4,4-Dimethyl-5alpha-cholesta-8,14,24-trien-3beta-ol + Formate + 3 [Oxidized NADPH---hemoprotein reductase] + 4 H2O (R05640, EC 1.14.14.154). Catalysed by sterol 14alpha-demethylase: CYP51A1 (102146764).
6. 4,4-Dimethyl-5alpha-cholesta-8,14,24-trien-3beta-ol <=> 14-Demethyllanosterol. 14-Demethyllanosterol + NADP+ <=> 4,4-Dimethyl-5alpha-cholesta-8,14,24-trien-3beta-ol + NADPH + H+ (R05639, EC 1.3.1.70). Catalysed by Delta14-sterol reductase: TM7SF2 (101865138); Delta14-sterol reductase (lamin-B receptor): LBR (102133452).
7. 14-Demethyllanosterol <=> 4alpha-Methylzymosterol-4-carboxylate. 14-Demethyllanosterol + 6 Ferrocytochrome b5 + 3 Oxygen + 6 H+ <=> 4alpha-Methylzymosterol-4-carboxylate + 6 Ferricytochrome b5 + 4 H2O (R07509, EC 1.14.18.9). Catalysed by methylsterol monooxygenase: MSMO1 (101865422).
8. 4alpha-Methylzymosterol-4-carboxylate <=> 3-Keto-4-methylzymosterol. 4alpha-Methylzymosterol-4-carboxylate + NADP+ <=> 3-Keto-4-methylzymosterol + NADPH + H+ + CO2 (R07494, EC 1.1.1.170). Catalysed by sterol-4alpha-carboxylate 3-dehydrogenase (decarboxylating): NSDHL (102137627).
9. 3-Keto-4-methylzymosterol <=> 4alpha-Methylzymosterol. 3-Keto-4-methylzymosterol + NADPH + H+ <=> 4alpha-Methylzymosterol + NADP+ (R07495, EC 1.1.1.270). Catalysed by 17beta-estradiol 17-dehydrogenase / 3beta-hydroxysteroid 3-dehydrogenase: HSD17B7 (102127673).
10. 4alpha-Methylzymosterol <=> 4alpha-Carboxy-5alpha-cholesta-8,24-dien-3beta-ol. 4alpha-Methylzymosterol + 6 Ferrocytochrome b5 + 3 Oxygen + 6 H+ <=> 4alpha-Carboxy-5alpha-cholesta-8,24-dien-3beta-ol + 6 Ferricytochrome b5 + 4 H2O (R12403, EC 1.14.18.9). Catalysed by methylsterol monooxygenase: MSMO1.
11. 4alpha-Carboxy-5alpha-cholesta-8,24-dien-3beta-ol <=> Zymosterone. 4alpha-Carboxy-5alpha-cholesta-8,24-dien-3beta-ol + NADP+ <=> Zymosterone + NADPH + H+ + CO2 (R12404, EC 1.1.1.170). Catalysed by sterol-4alpha-carboxylate 3-dehydrogenase (decarboxylating): NSDHL.
12. Zymosterone <=> Zymosterol. Zymosterone + NADPH + H+ <=> Zymosterol + NADP+ (R12405, EC 1.1.1.270). Catalysed by 17beta-estradiol 17-dehydrogenase / 3beta-hydroxysteroid 3-dehydrogenase: HSD17B7.
13. Zymosterol <=> Fecosterol. Reaction R04427. No gene is listed for this step.
14. Fecosterol => Episterol. Reaction R07497. No gene is listed for this step.
15. Episterol <=> 5-Dehydroepisterol. Episterol + 2 Ferrocytochrome b5 + Oxygen + 2 H+ <=> 5-Dehydroepisterol + 2 Ferricytochrome b5 + 2 H2O (R07491, EC 1.14.19.20). Catalysed by Delta7-sterol 5-desaturase: SC5D (101867112).
16. 5-Dehydroepisterol <=> Ergosta-5,7,22,24(28)-tetraen-3beta-ol. Reaction R07506. No gene is listed for this step.
17. Ergosta-5,7,22,24(28)-tetraen-3beta-ol <=> Ergosterol. Reaction R05641. No gene is listed for this step.
18. Ergosterol => Vitamin D2. Ergosterol + hn <=> Vitamin D2 (R03677). Non-enzymatic.

[Photorespiration (module M00532, partly present)]
1. D-Ribulose 1,5-bisphosphate <=> 2-Phosphoglycolate + 3-Phospho-D-glycerate. Reaction R03140. No gene is listed for this step.
2. 2-Phosphoglycolate <=> Glycolate. 2-Phosphoglycolate + H2O <=> Glycolate + Orthophosphate (R01334, EC 3.1.3.18). Catalysed by phosphoglycolate phosphatase: PGP (102115347).
3. Glycolate + Oxygen <=> Glyoxylate + Hydrogen peroxide (R00475, EC 1.1.3.15). Catalysed by (S)-2-hydroxy-acid oxidase: HAO2 (102135475), HAO1 (102143755).
4. Hydrogen peroxide <=> Oxygen. 2 Hydrogen peroxide <=> Oxygen + 2 H2O (R00009, EC 1.11.1.6). Catalysed by catalase: CAT (102146075).
5. From the product of step 3: Glyoxylate + L-Glutamate <=> 2-Oxoglutarate + Glycine. Glycine + 2-Oxoglutarate <=> Glyoxylate + L-Glutamate (R00372, EC 2.6.1.44). Catalysed by alanine-glyoxylate transaminase / (R)-3-amino-2-methylpropionate-pyruvate transaminase: AGXT2 (102140666); alanine-glyoxylate transaminase / serine-glyoxylate transaminase / serine-pyruvate transaminase: AGXT (102132786).
* Alternative to step 5: Glyoxylate => Glycine. L-Alanine + Glyoxylate <=> Pyruvate + Glycine (R00369, EC 2.6.1.44). Catalysed by alanine-glyoxylate transaminase / (R)-3-amino-2-methylpropionate-pyruvate transaminase: AGXT2; alanine-glyoxylate transaminase / serine-glyoxylate transaminase / serine-pyruvate transaminase: AGXT.
6. Glycine <=> L-Serine. 5,10-Methylenetetrahydrofolate + Glycine + H2O <=> Tetrahydrofolate + L-Serine (R00945, EC 2.1.2.1). Catalysed by glycine hydroxymethyltransferase: SHMT2 (101865903), SHMT1 (102122367).
7. L-Serine + Glyoxylate <=> Hydroxypyruvate + Glycine (R00588, EC 2.6.1.45). Catalysed by alanine-glyoxylate transaminase / serine-glyoxylate transaminase / serine-pyruvate transaminase: AGXT.
8. Hydroxypyruvate <=> D-Glycerate. D-Glycerate + NAD+ <=> Hydroxypyruvate + NADH + H+ (R01388, EC 1.1.1.81). Catalysed by glyoxylate/hydroxypyruvate reductase: GRHPR (102144581). Alternatively: D-Glycerate + NADP+ <=> Hydroxypyruvate + NADPH + H+ (R01392, EC 1.1.1.79, 1.1.1.81). Catalysed by glyoxylate/hydroxypyruvate reductase: GRHPR.
9. D-Glycerate <=> 3-Phospho-D-glycerate. Reaction R01514. No gene is listed for this step.
10. From the product of step 7: Glycine <=> Ammonia. Glycine + Tetrahydrofolate + NAD+ <=> 5,10-Methylenetetrahydrofolate + Ammonia + CO2 + NADH + H+ (R01221, EC 1.4.1.27). Catalysed by glycine cleavage system P protein (glycine dehydrogenase): GLDC (102139171); dihydrolipoyl dehydrogenase: DLD (102125836); glycine cleavage system T protein (aminomethyltransferase): AMT (102143082); glycine cleavage system H protein: GCSH (102115358), 102130773.

[Ornithine-ammonia cycle (module M00978, partly present)]
1. Ammonia <=> L-Glutamine. ATP + L-Glutamate + Ammonia <=> ADP + Orthophosphate + L-Glutamine (R00253, EC 6.3.1.2). Catalysed by glutamine synthetase: GLUL (101926704).
2. L-Glutamine <=> Carbamoyl phosphate. 2 ATP + L-Glutamine + HCO3- + H2O <=> 2 ADP + Orthophosphate + L-Glutamate + Carbamoyl phosphate (R00575, EC 6.3.5.5). Catalysed by carbamoyl-phosphate synthase / aspartate carbamoyltransferase / dihydroorotase: CAD (102128048).
3. Carbamoyl phosphate <=> L-Citrulline. Carbamoyl phosphate + L-Ornithine <=> Orthophosphate + L-Citrulline (R01398, EC 2.1.3.3). Catalysed by ornithine carbamoyltransferase: OTC (102127498).
4. L-Citrulline <=> N-(L-Arginino)succinate. ATP + L-Citrulline + L-Aspartate <=> AMP + Diphosphate + N-(L-Arginino)succinate (R01954, EC 6.3.4.5). Catalysed by argininosuccinate synthase: ASS1 (101865472), 102139817.
5. N-(L-Arginino)succinate <=> L-Arginine. N-(L-Arginino)succinate <=> Fumarate + L-Arginine (R01086, EC 4.3.2.1). Catalysed by argininosuccinate lyase: ASL (101865315).
6. L-Arginine <=> CO2 + Ammonia. Reaction R13308. No gene is listed for this step.

[Glyoxylate cycle (module M00012, partly present)]
1. Acetyl-CoA + Oxaloacetate <=> Citrate. Citrate + CoA <=> Acetyl-CoA + H2O + Oxaloacetate (R00351, EC 2.3.3.1). Catalysed by citrate synthase: CS (101926620).
2. Citrate <=> cis-Aconitate. Citrate <=> cis-Aconitate + H2O (R01325, EC 4.2.1.3). Catalysed by aconitate hydratase: ACO2 (101925901), ACO1 (102142663).
3. cis-Aconitate <=> Isocitrate. Isocitrate <=> cis-Aconitate + H2O (R01900, EC 4.2.1.3). Catalysed by aconitate hydratase: ACO2, ACO1.
4. Isocitrate <=> Glyoxylate. Reaction R00479. No gene is listed for this step.
5. Acetyl-CoA + Glyoxylate => (S)-Malate. Reaction R00472 or R00473 then R10612. No gene is listed for this step.
6. (S)-Malate <=> Oxaloacetate. (S)-Malate + NAD+ <=> Oxaloacetate + NADH + H+ (R00342, EC 1.1.1.37). Catalysed by malate dehydrogenase: MDH1 (101865736); malate dehydrogenase: MDH2 (101867276).

[Further reactions]
* Obtusifoliol <=> 4alpha-Methyl-5alpha-ergosta-8,14,24(28)-trien-3beta-ol. Obtusifoliol + 3 [Reduced NADPH---hemoprotein reductase] + 3 Oxygen <=> 4alpha-Methyl-5alpha-ergosta-8,14,24(28)-trien-3beta-ol + Formate + 3 [Oxidized NADPH---hemoprotein reductase] + 4 H2O (R05731, EC 1.14.14.154). Catalysed by sterol 14alpha-demethylase: CYP51A1.
* 4alpha-Methyl-5alpha-ergosta-8,14,24(28)-trien-3beta-ol <=> 4alpha-Methylfecosterol. 4alpha-Methyl-5alpha-ergosta-8,14,24(28)-trien-3beta-ol + NADPH + H+ <=> 4alpha-Methylfecosterol + NADP+ (R07483, EC 1.3.1.70). Catalysed by Delta14-sterol reductase: TM7SF2.
* 4alpha-Methylfecosterol <=> 24-Methylenelophenol (R07484, EC 5.3.3.5). Catalysed by cholestenol Delta-isomerase: EBP (102125224).
* Delta7-Avenasterol <=> 5-Dehydroavenasterol. Delta7-Avenasterol + 2 Ferrocytochrome b5 + Oxygen + 2 H+ <=> 5-Dehydroavenasterol + 2 Ferricytochrome b5 + 2 H2O (R07486, EC 1.14.19.20). Catalysed by Delta7-sterol 5-desaturase: SC5D.
* 5-Dehydroavenasterol <=> Isofucosterol (R07487, EC 1.3.1.21). Catalysed by 7-dehydrocholesterol reductase: DHCR7 (102120769).
* Isofucosterol <=> beta-Sitosterol. Isofucosterol + NADPH + H+ <=> beta-Sitosterol + NADP+ (R07488, EC 1.3.1.-). Catalysed by Delta24-sterol reductase: DHCR24 (102144711).
* 5-Dehydroepisterol <=> 24-Methylenecholesterol (R07492, EC 1.3.1.21). Catalysed by 7-dehydrocholesterol reductase: DHCR7.
* 24-Methylenecholesterol <=> Campesterol. 24-Methylenecholesterol + NADPH + H+ <=> Campesterol + NADP+ (R07493, EC 1.3.1.-). Catalysed by Delta24-sterol reductase: DHCR24.
* OPC8-CoA <=> trans-2-Enoyl-OPC8-CoA. OPC8-CoA + FAD <=> trans-2-Enoyl-OPC8-CoA + FADH2 (R07888, EC 1.3.3.6). Catalysed by acyl-CoA oxidase: ACOX3 (102131652), ACOX1 (102145989).
* 3-Oxo-OPC8-CoA <=> OPC6-CoA. OPC6-CoA + Acetyl-CoA <=> CoA + 3-Oxo-OPC8-CoA (R07891, EC 2.3.1.16). Catalysed by acetyl-CoA acyltransferase 1: ACAA1.
* OPC6-CoA <=> trans-2-Enoyl-OPC6-CoA. OPC6-CoA + FAD <=> trans-2-Enoyl-OPC6-CoA + FADH2 (R07892, EC 1.3.3.6). Catalysed by acyl-CoA oxidase: ACOX3, ACOX1.
* 3-Oxo-OPC6-CoA <=> OPC4-CoA. OPC4-CoA + Acetyl-CoA <=> CoA + 3-Oxo-OPC6-CoA (R07895, EC 2.3.1.16). Catalysed by acetyl-CoA acyltransferase 1: ACAA1.
* OPC4-CoA <=> trans-2-Enoyl-OPC4-CoA. OPC4-CoA + FAD <=> trans-2-Enoyl-OPC4-CoA + FADH2 (R07896, EC 1.3.3.6). Catalysed by acyl-CoA oxidase: ACOX3, ACOX1.
* 3-Oxo-OPC4-CoA <=> (+)-7-Isojasmonic acid CoA. (+)-7-Isojasmonic acid CoA + Acetyl-CoA <=> CoA + 3-Oxo-OPC4-CoA (R07899, EC 2.3.1.16). Catalysed by acetyl-CoA acyltransferase 1: ACAA1.
* 3-Methyl-2-oxobutanoic acid <=> L-Valine. L-Valine + 2-Oxoglutarate <=> 3-Methyl-2-oxobutanoic acid + L-Glutamate (R01214, EC 2.6.1.42). Catalysed by branched-chain amino acid aminotransferase: BCAT2 (101867047), BCAT1 (102130337).
* (S)-3-Methyl-2-oxopentanoic acid <=> L-Isoleucine. L-Isoleucine + 2-Oxoglutarate <=> (S)-3-Methyl-2-oxopentanoic acid + L-Glutamate (R02199, EC 2.6.1.42). Catalysed by branched-chain amino acid aminotransferase: BCAT2, BCAT1.
* L-Glutamate <=> L-Glutamyl-tRNA(Glu). tRNA(Glu) + L-Glutamate + ATP <=> L-Glutamyl-tRNA(Glu) + Diphosphate + AMP (R05578, EC 6.1.1.17). Catalysed by glutamyl-tRNA synthetase: EARS2 (101926460); bifunctional glutamyl/prolyl-tRNA synthetase: EPRS1 (101866187).
* Riboflavin <=> FMN. ATP + Riboflavin <=> ADP + FMN (R00549, EC 2.7.1.26). Catalysed by riboflavin kinase: RFK (102119775).
* FMN <=> FAD. ATP + FMN <=> Diphosphate + FAD (R00161, EC 2.7.7.2). Catalysed by FAD synthetase: FLAD1 (102141222).
* 2-Methoxy-6-all-trans-polyprenyl-1,4-benzoquinol <=> 5-Methoxy-2-methyl-3-(all-trans-polyprenyl)benzene-1,4-diol. S-Adenosyl-L-methionine + 2-Methoxy-6-all-trans-polyprenyl-1,4-benzoquinol <=> S-Adenosyl-L-homocysteine + 5-Methoxy-2-methyl-3-(all-trans-polyprenyl)benzene-1,4-diol (R09737, EC 2.1.1.201). Catalysed by 2-methoxy-6-polyprenyl-1,4-benzoquinol methylase: COQ5 (102143649).
* 5-Methoxy-2-methyl-3-(all-trans-polyprenyl)benzene-1,4-diol <=> 3-Demethylubiquinol. 5-Methoxy-2-methyl-3-(all-trans-polyprenyl)benzene-1,4-diol + Reduced acceptor + Oxygen <=> 3-Demethylubiquinol + Acceptor + H2O (R12067, EC 1.14.99.60). Catalysed by 3-demethoxyubiquinol 3-hydroxylase: 102117438, COQ7 (102138856).
* D-Fructose 6-phosphate <=> D-Mannose 6-phosphate. D-Mannose 6-phosphate <=> D-Fructose 6-phosphate (R00772, EC 5.3.1.8). Catalysed by mannose-6-phosphate isomerase: MPI (101867469).
* D-Mannose 6-phosphate <=> D-Mannose 1-phosphate (R01818, EC 5.4.2.8). Catalysed by phosphomannomutase: PMM1 (101925847), PMM2 (102146519).
* D-Mannose 1-phosphate <=> GDP-mannose. GTP + D-Mannose 1-phosphate <=> Diphosphate + GDP-mannose (R00885, EC 2.7.7.13). Catalysed by mannose-1-phosphate guanylyltransferase: GMPPA (101865209), GMPPB (102119178).
* L-Galactose <=> L-Galactono-1,4-lactone. L-Galactose + NAD+ <=> L-Galactono-1,4-lactone + NADH + H+ (R07675, EC 1.1.1.122). Catalysed by D-threo-aldose 1-dehydrogenase: HSD17B14 (102144144).
* L-Methionine <=> S-Adenosyl-L-methionine. Orthophosphate + Diphosphate + S-Adenosyl-L-methionine <=> ATP + L-Methionine + H2O (R00177, EC 2.5.1.6). Catalysed by S-adenosylmethionine synthetase: MAT2A (101865874), MAT1A (102145367), MAT2B (102146698).
* L-Tryptophan <=> Tryptamine. L-Tryptophan <=> Tryptamine + CO2 (R00685, EC 4.1.1.105, 4.1.1.28). Catalysed by aromatic-L-amino-acid/L-tryptophan decarboxylase: DDC (102119567).
* Amylose <=> Starch (R02110, EC 2.4.1.18). Catalysed by 1,4-alpha-glucan branching enzyme: GBE1 (101865907).
* L-Aspartate <=> beta-Alanine. L-Aspartate <=> beta-Alanine + CO2 (R00489, EC 4.1.1.11, 4.1.1.15). Catalysed by glutamate decarboxylase: GAD1 (102117015), GAD2 (102127825); sulfinoalanine decarboxylase / aspartate 1-decarboxylase: GADL1 (102133099), CSAD (102139620).
* dTDP-glucose <=> dTDP-4-oxo-6-deoxy-D-glucose. dTDP-glucose <=> dTDP-4-oxo-6-deoxy-D-glucose + H2O (R06513, EC 4.2.1.46). Catalysed by dTDP-glucose 4,6-dehydratase: TGDS (101926513).
* Phenylpyruvate <=> L-Phenylalanine. L-Phenylalanine + 2-Oxoglutarate <=> Phenylpyruvate + L-Glutamate (R00694, EC 2.6.1.1, 2.6.1.5). Catalysed by tyrosine aminotransferase: TAT (102144775); aspartate aminotransferase, cytoplasmic: GOT1 (101865666), GOT1L1 (102142672); aspartate aminotransferase, mitochondrial: GOT2 (101867025).
* 24-Methylenecholesterol <=> 24-epi-Campesterol. 24-Methylenecholesterol + NADPH + H+ <=> 24-epi-Campesterol + NADP+ (R11096, EC 1.3.1.-). Catalysed by Delta24-sterol reductase: DHCR24.
* trans,trans-Farnesyl diphosphate <=> ditrans,polycis-Polyprenyl diphosphate. trans,trans-Farnesyl diphosphate + n Isopentenyl diphosphate <=> ditrans,polycis-Polyprenyl diphosphate + n Diphosphate (R05556, EC 2.5.1.87). Catalysed by ditrans,polycis-polyprenyl diphosphate synthase: DHDDS (101926129); dehydrodolichyl diphosphate syntase complex subunit NUS1: NUS1 (102126512).
* trans,trans-Farnesyl diphosphate <=> all-trans-Decaprenyl diphosphate. trans,trans-Farnesyl diphosphate + 7 Isopentenyl diphosphate <=> all-trans-Decaprenyl diphosphate + 7 Diphosphate (R09249, EC 2.5.1.91). Catalysed by decaprenyl-diphosphate synthase subunit 1: PDSS1 (101925968); decaprenyl-diphosphate synthase subunit 2: PDSS2 (102119719).
* trans,trans-Farnesyl diphosphate <=> S-Farnesyl protein. trans,trans-Farnesyl diphosphate + Protein-cysteine <=> S-Farnesyl protein + Diphosphate (R09844, EC 2.5.1.58). Catalysed by protein farnesyltransferase subunit beta: FNTB (101865967); protein farnesyltransferase/geranylgeranyltransferase type-1 subunit alpha: FNTA (101866500).
* S-Farnesyl protein <=> Protein C-terminal S-farnesyl-L-cysteine. S-Farnesyl protein + H2O <=> Protein C-terminal S-farnesyl-L-cysteine + Peptide (R09845, EC 3.4.24.84). Catalysed by STE24 endopeptidase: ZMPSTE24 (102124521); intramembrane prenyl-peptidase: RCE1 (102116161).
* Protein C-terminal S-farnesyl-L-cysteine <=> Protein C-terminal S-farnesyl-L-cysteine methyl ester. S-Adenosyl-L-methionine + Protein C-terminal S-farnesyl-L-cysteine <=> S-Adenosyl-L-homocysteine + Protein C-terminal S-farnesyl-L-cysteine methyl ester (R04496, EC 2.1.1.100). Catalysed by protein-S-isoprenylcysteine O-methyltransferase: ICMT (102143064), 135969352.
* Farnesylcysteine <=> 2-trans,6-trans-Farnesal. Farnesylcysteine + Oxygen + H2O <=> 2-trans,6-trans-Farnesal + L-Cysteine + Hydrogen peroxide (R09562, EC 1.8.3.5, 1.8.3.6). Catalysed by prenylcysteine oxidase / farnesylcysteine lyase: PCYOX1 (101926201), PCYOX1L (102115784).
* Lanosterol <=> 4,4-Dimethyl-5alpha-cholesta-8,14,24-trien-3beta-ol. Lanosterol + 6 Reduced ferredoxin + 6 H+ + 3 Oxygen <=> 4,4-Dimethyl-5alpha-cholesta-8,14,24-trien-3beta-ol + Formate + 6 Oxidized ferredoxin + 4 H2O (R12323, EC 1.14.15.36). Catalysed by sterol 14alpha-demethylase: CYP51A1.
* Zymosterol <=> 5alpha-Cholest-8-en-3beta-ol. Zymosterol + NADPH + H+ <=> 5alpha-Cholest-8-en-3beta-ol + NADP+ (R07498, EC 1.3.1.72). Catalysed by Delta24-sterol reductase: DHCR24.
* Acyl-carrier protein + Malonyl-CoA <=> Malonyl-[acyl-carrier protein]. Malonyl-CoA + Acyl-carrier protein <=> CoA + Malonyl-[acyl-carrier protein] (R01626, EC 2.3.1.39). Catalysed by [acyl-carrier-protein] S-malonyltransferase: MCAT (102128392).
* Acetyl-CoA + Oxaloacetate <=> Citrate. ATP + Citrate + CoA <=> ADP + Orthophosphate + Acetyl-CoA + Oxaloacetate (R00352, EC 2.3.3.8). Catalysed by ATP citrate (pro-S)-lyase: ACLY (102139439).
* Acetyl-CoA <=> Malonyl-CoA. ATP + Acetyl-CoA + HCO3- <=> ADP + Orthophosphate + Malonyl-CoA (R00742, EC 6.4.1.2). Catalysed by acetyl-CoA carboxylase / biotin carboxylase 2: ACACB (102116004); acetyl-CoA carboxylase / biotin carboxylase 1: ACACA (102138812).
* Acetaldehyde <=> Acetate. Acetaldehyde + NAD+ + H2O <=> Acetate + NADH + H+ (R00710, EC 1.2.1.3). Catalysed by aldehyde dehydrogenase (NAD+): ALDH2 (102122135), ALDH1B1 (102133980), ALDH3A2 (102138923); aldehyde dehydrogenase family 9 member A1: ALDH9A1 (102139794); aldehyde dehydrogenase family 7 member A1: 102115022, ALDH7A1 (102120771).
* Acetate <=> Acetyl-CoA. ATP + Acetate + CoA <=> AMP + Diphosphate + Acetyl-CoA (R00235, EC 6.2.1.1). Catalysed by acetyl-CoA synthetase: ACSS2 (102129929), ACSS1 (102138838).
* Propanoyl-CoA + Acetyl-CoA <=> 2-Methylacetoacetyl-CoA. Propanoyl-CoA + Acetyl-CoA <=> CoA + 2-Methylacetoacetyl-CoA (R00927, EC 2.3.1.16). Catalysed by acetyl-CoA acyltransferase 2: ACAA2; acetyl-CoA acyltransferase: HADHB; acetyl-CoA acyltransferase 1: ACAA1.
* cis-beta-D-Glucosyl-2-hydroxycinnamate <=> cis-2-Hydroxycinnamate. cis-beta-D-Glucosyl-2-hydroxycinnamate + H2O <=> cis-2-Hydroxycinnamate + D-Glucose (R04998, EC 3.2.1.21). Catalysed by beta-glucosidase: 102122033.
* Acetaldehyde <=> Acetate. Acetaldehyde + NADP+ + H2O <=> Acetate + NADPH + H+ (R00711, EC 1.2.1.5). Catalysed by aldehyde dehydrogenase (NAD(P)+): ALDH3B1 (102120140), ALDH3B2 (102122172), ALDH3A1 (102140050).
* Very-long-chain acyl-CoA + Malonyl-CoA <=> Very-long-chain 3-oxoacyl-CoA. Very-long-chain acyl-CoA + Malonyl-CoA <=> Very-long-chain 3-oxoacyl-CoA + CO2 + CoA (R10825, EC 2.3.1.199). Catalysed by elongation of very long chain fatty acids protein 6: ELOVL6 (101926474); elongation of very long chain fatty acids protein 2: ELOVL2 (102124038); elongation of very long chain fatty acids protein 5: ELOVL5 (102140887); elongation of very long chain fatty acids protein 1: ELOVL1 (101866566); elongation of very long chain fatty acids protein 3: ELOVL3 (102118797); elongation of very long chain fatty acids protein 4: ELOVL4 (102138130); elongation of very long chain fatty acids protein 7: ELOVL7 (102142519).
* Malonyl-CoA <=> Dodecanoyl-[acyl-carrier protein]. Malonyl-CoA + Acetyl-CoA <=> Dodecanoyl-[acyl-carrier protein] (R11671). Catalysed by [acyl-carrier-protein] S-malonyltransferase: MCAT.
* (9Z,12Z,15Z)-Octadecatrienoic acid <=> Stearidonic acid. (9Z,12Z,15Z)-Octadecatrienoic acid + Reduced acceptor + Oxygen <=> Stearidonic acid + Acceptor + 2 H2O (R07861, EC 1.14.19.-). Catalysed by acyl-CoA 6-desaturase (Delta-6 desaturase): FADS2 (101926688).
* L-Aspartate <=> Oxaloacetate. L-Aspartate + 2-Oxoglutarate <=> Oxaloacetate + L-Glutamate (R00355, EC 2.6.1.1). Catalysed by aspartate aminotransferase, cytoplasmic: GOT1, GOT1L1; aspartate aminotransferase, mitochondrial: GOT2.
* Pyruvate <=> Phosphoenolpyruvate. ATP + Pyruvate <=> ADP + Phosphoenolpyruvate (R00200, EC 2.7.1.40). Catalysed by pyruvate kinase: PKM (101865678), 102144419; pyruvate kinase isozymes R/L: PKLR (102116429).
* Pyruvate <=> Acetyl-CoA. Pyruvate + CoA + NAD+ <=> Acetyl-CoA + CO2 + NADH + H+ (R00209, EC 1.2.1.104). Catalysed by pyruvate dehydrogenase E1 component subunit alpha: 102122039, PDHA1 (102125852), PDHA2 (102140136); pyruvate dehydrogenase E1 component subunit beta: PDHB (102140991); dihydrolipoyl dehydrogenase: DLD; pyruvate dehydrogenase E2 component (dihydrolipoyllysine-residue acetyltransferase): DLAT (102131289).
* Oxaloacetate <=> Phosphoenolpyruvate. GTP + Oxaloacetate <=> GDP + Phosphoenolpyruvate + CO2 (R00431, EC 4.1.1.32). Catalysed by phosphoenolpyruvate carboxykinase (GTP): PCK1 (102134909), PCK2 (102135856).
* Oxaloacetate <=> Phosphoenolpyruvate. ITP + Oxaloacetate <=> IDP + Phosphoenolpyruvate + CO2 (R00726, EC 4.1.1.32). Catalysed by phosphoenolpyruvate carboxykinase (GTP): PCK1, PCK2.
* Sinapyl alcohol <=> Syringyl lignin (R03919, EC 1.11.1.7). Catalysed by peroxiredoxin 6: 102123039, PRDX6 (123566737).
